Phosphatidylethanolamine Biosynthesis PE(16:0/18:2(9Z,12Z)) (SMP0087569, PW088588)

Organism: Rattus norvegicus
Category: Metabolite Pathway / Metabolic
Propagated by homology from SMP0015151

Summary:
Phosphatidylethanolamines (PE) are a class of phospholipids that incorporate a phosphoric acid headgroup into a diacylglycerol backbone. They are the second most abundant phospholipid in eukaryotic cell membranes, and contrary to phosphatidylcholine, it is concentrated with phosphatidylserine in the cell membrane's inner leaflet. In the visualization, all enzymes that are dark green in colour are membrane-localized. The first pathway synthesizes phosphatidylethanolamine from ethanolamine via the Kennedy pathway. First, the cytosol-localized enzyme choline/ethanolamine kinase catalyzes the conversion of choline into phosphocholine. Second, choline-phosphate cytidylyltransferase, localized to the endoplasmic reticulum membrane, catalyzes the conversion of phosphocholine to CDP-choline. Last, choline/ethanolaminephosphotransferase catalyzes phosphatidylcholine biosynthesis from CDP-choline. It requires either magnesium or manganese ions as cofactors. Phosphatidylethanolamine is also synthesized from phosphatidylserine at the mitochondrial inner membrane by phosphatidylserine decarboxylase. Phosphatidylserine, itself, is synthesized using a base-exchange reaction with phosphatidylcholine. This reaction is catalyzed by phosphatidylserine synthase which is located in the endoplasmic reticulum membrane.

Proteins:
Phosphatidylserine decarboxylase proenzyme, mitochondrial (Pisd, D3ZAW2); Phosphatidylserine synthase 1 (Ptdss1, Q5PQL5); Ethanolamine-phosphate cytidylyltransferase (Pcyt2, O88637); Choline kinase alpha (Chka, Q01134); Cholinephosphotransferase 1 (Chpt1, Q66H21)

Metabolites:
Adenosine diphosphate; Adenosine triphosphate; CDP-Ethanolamine; Carbon dioxide; Choline; Cytidine monophosphate; Cytidine triphosphate; DG(16:0/18:2(9Z,12Z)/0:0); Ethanolamine; Hydrogen Ion; L-Serine; O-Phosphoethanolamine; PC(16:0/18:2(9Z,12Z)); PE(16:0/18:2(9Z,12Z)); PS(16:0/18:2(9Z,12Z)); Pyrophosphate

Steps:
1. PC(16:0/18:2(9Z,12Z)) + L-Serine => PS(16:0/18:2(9Z,12Z)) + Choline; catalysed by Phosphatidylserine synthase 1 (Ptdss1); EC 2.7.8.-
2. Transport: PS(16:0/18:2(9Z,12Z)) [Endoplasmic Reticulum Membrane] => PS(16:0/18:2(9Z,12Z)) [Mitochondrial Inner Membrane]
3. PS(16:0/18:2(9Z,12Z)) => Carbon dioxide + PE(16:0/18:2(9Z,12Z)); catalysed by Phosphatidylserine decarboxylase proenzyme, mitochondrial (Pisd)
4. Transport: PE(16:0/18:2(9Z,12Z)) [Endoplasmic Reticulum Membrane] => PE(16:0/18:2(9Z,12Z)) [Mitochondrial Inner Membrane]
5. Ethanolamine + Adenosine triphosphate => Adenosine diphosphate + Hydrogen Ion + O-Phosphoethanolamine; catalysed by Choline/ethanolamine kinase (Chka); EC 2.7.1.82
6. Cytidine triphosphate + O-Phosphoethanolamine => CDP-Ethanolamine + Pyrophosphate; catalysed by Ethanolamine-phosphate cytidylyltransferase (Pcyt2); EC 2.7.7.14
7. CDP-Ethanolamine + DG(16:0/18:2(9Z,12Z)/0:0) => Cytidine monophosphate + PE(16:0/18:2(9Z,12Z)); catalysed by Cholinephosphotransferase 1 (Chpt1)

Linked pathways:
Phosphatidylcholine Biosynthesis via PC(16:0/18:2(9Z,12Z))

References:
PMID 15057822, PMID 15632090, PMID 22673903, PMID 15489334, PMID 6862014, PMID 2618245